AGORA2 Corynebacterium matruchotii ATCC 14266: Arginine and proline metabolism
Organism: Corynebacterium matruchotii ATCC 14266
15 reactions and 9 genes.

reaction | equation | compartment | EC | gene rule | PMID
5DOAN: 5-deoxyadenosine nuclosidase | 5-Deoxyadenosine + H2O -> 5-deoxyribose + Adenine | cytosol | - | - | -
ACOTA: acetylornithine transaminase | N(2)-acetyl-L-ornithine + 2-Oxoglutarate <-> 2-acetamido-5-oxopentanoate + L-glutamate | cytosol | 2.6.1.11 | HMPREF0299_RS10330 | -
GLU5K: glutamate 5-kinase | ATP + L-glutamate -> ADP + L-Glutamate 5-phosphate | cytosol | 2.7.2.11 | proB [HMPREF0299_RS08540] | -
G5SDr: Glutamate-5-semialdehyde dehydrogenase, reversible | L-Glutamate 5-phosphate + H+ + NADPH <-> L-Glutamate 5-semialdehyde + NADP+ + phosphate | cytosol | 1.2.1.41 | HMPREF0299_RS08535 | -
ORNTAC: ornithine transacetylase | N(2)-acetyl-L-ornithine + L-glutamate <-> N-acetyl-L-glutamate(2-) + Ornithine | cytosol | 2.3.1.35 | argJ [HMPREF0299_RS10340] | -
ACGK: acetylglutamate kinase | N-acetyl-L-glutamate(2-) + ATP -> N-acetyl-L-gamma-glutamyl phosphate(3-) + ADP | cytosol | 2.7.2.8 | argB [HMPREF0299_RS10335] | -
AMID: amidase | 4-Guanidinobutanamide + H2O -> 4-Guanidinobutanoate + Ammonium | cytosol | 3.5.1.4 | HMPREF0299_RS10880 | -
AMID2: amidase | H2O + 2-Phenylacetamide -> Ammonium + phenylacetate | cytosol | 3.5.1.4 | HMPREF0299_RS10880 | -
AMID4: amidase | Acetamide + H2O -> Acetate + Ammonium | cytosol | 3.5.1.4 | HMPREF0299_RS10880 | -
AMID5: amidase | Acrylamide + H2O -> acrylate + Ammonium | cytosol | 3.5.1.4 | HMPREF0299_RS10880 | -
MTAN: methylthioadenosine nucleosidase | 5-Methylthioadenosine + H2O -> 5-Methylthio-D-ribose + Adenine | cytosol | 3.2.2.16 | HMPREF0299_RS03780 and HMPREF0299_RS03780 | -
P5CRyr: L-ProlineNADP+ 5-oxidoreductase | NADP+ + L-proline <-> 1-Pyrroline-5-carboxylate + 2 H+ + NADPH | cytosol | 1.5.1.2 | proC [HMPREF0299_RS00880] | -
PRO1x: L-ProlineNAD+ 5-Oxidoreductase | NAD+ + L-proline -> 1-Pyrroline-5-carboxylate + 2 H+ + NADH | cytosol | 1.5.1.2, 1.5.99.8 | proC [HMPREF0299_RS00880] | -
PROD2: Proline Dehydrogenase | FAD + L-proline -> 1-Pyrroline-5-carboxylate + FADH2 + H+ | cytosol | 1.5.-.-, 1.5.99.8 | HMPREF0299_RS12080 | -
PROD3: Proline dehydrogenase (trans-4-Hydroxy-L-proline) | trans-4-hydroxy-L-proline + FAD <-> L-1-Pyrroline-3-hydroxy-5-carboxylate + FADH2 + H+ | cytosol | 1.5.99.8 | HMPREF0299_RS12080 | -